Pathway: Degradation of aromatic compounds - Pseudomonas silesiensis
KEGG pathway psil01220
Organism: Pseudomonas silesiensis (Prokaryotes > Bacteria > other Gammaproteobacteria > Pseudomonas)
Derived from the reference map by orthology, which does not show that the pathway is active here.
Class: Pathway map

Benzoate degradation, benzoate => catechol / methylbenzoate => methylcatechol (module M00551, complete in this genome)
Step 1: Benzoate => (1R,6S)-1,6-Dihydroxycyclohexa-2,4-diene-1-carboxylate. Benzoate + NADH + H+ + Oxygen <=> (1R,6S)-1,6-Dihydroxycyclohexa-2,4-diene-1-carboxylate + NAD+ (R05621, EC 1.14.12.10). Catalysed by benzoate/toluate 1,2-dioxygenase subunit alpha: PMA3_10975; benzoate/toluate 1,2-dioxygenase subunit beta: PMA3_10980; benzoate/toluate 1,2-dioxygenase reductase component: PMA3_10985.
Step 2: (1R,6S)-1,6-Dihydroxycyclohexa-2,4-diene-1-carboxylate => Catechol. (1R,6S)-1,6-Dihydroxycyclohexa-2,4-diene-1-carboxylate + NAD+ <=> Catechol + NADH + CO2 + H+ (R00813, EC 1.3.1.25). Catalysed by dihydroxycyclohexadiene carboxylate dehydrogenase: benD (PMA3_10990).
Step 3: New starting compound: Toluate => cis-1,2-Dihydroxy-4-methylcyclohexa-3,5-diene-1-carboxylate. Toluate + Oxygen + NADH + H+ <=> cis-1,2-Dihydroxy-4-methylcyclohexa-3,5-diene-1-carboxylate + NAD+ (R05290, EC 1.14.12.-). Catalysed by benzoate/toluate 1,2-dioxygenase subunit alpha: PMA3_10975; benzoate/toluate 1,2-dioxygenase subunit beta: PMA3_10980; benzoate/toluate 1,2-dioxygenase reductase component: PMA3_10985.
Step 4: cis-1,2-Dihydroxy-4-methylcyclohexa-3,5-diene-1-carboxylate => 4-Methylcatechol. cis-1,2-Dihydroxy-4-methylcyclohexa-3,5-diene-1-carboxylate + NAD+ <=> 4-Methylcatechol + CO2 + NADH + H+ (R05292, EC 1.3.1.67). Catalysed by dihydroxycyclohexadiene carboxylate dehydrogenase: benD.
Step 5: New starting compound: o-Toluate => 1,2-Dihydroxy-6-methylcyclohexa-3,5-dienecarboxylate. o-Toluate + Oxygen + NADH + H+ <=> 1,2-Dihydroxy-6-methylcyclohexa-3,5-dienecarboxylate + NAD+ (R05428, EC 1.14.12.-). Catalysed by benzoate/toluate 1,2-dioxygenase subunit alpha: PMA3_10975; benzoate/toluate 1,2-dioxygenase subunit beta: PMA3_10980; benzoate/toluate 1,2-dioxygenase reductase component: PMA3_10985.
Step 6: 1,2-Dihydroxy-6-methylcyclohexa-3,5-dienecarboxylate => 2,3-Dihydroxytoluene. 1,2-Dihydroxy-6-methylcyclohexa-3,5-dienecarboxylate + NAD+ <=> 2,3-Dihydroxytoluene + NADH + CO2 + H+ (R05314, EC 1.3.1.68). Catalysed by dihydroxycyclohexadiene carboxylate dehydrogenase: benD.
Step 7: New starting compound: m-Methylbenzoate => 1,6-Dihydroxy-5-methylcyclohexa-2,4-dienecarboxylate. m-Methylbenzoate + NADH + Oxygen + H+ <=> 1,6-Dihydroxy-5-methylcyclohexa-2,4-dienecarboxylate + NAD+ (R05665, EC 1.14.12.-). Catalysed by benzoate/toluate 1,2-dioxygenase subunit alpha: PMA3_10975; benzoate/toluate 1,2-dioxygenase subunit beta: PMA3_10980; benzoate/toluate 1,2-dioxygenase reductase component: PMA3_10985.
Step 8: 1,6-Dihydroxy-5-methylcyclohexa-2,4-dienecarboxylate => 2,3-Dihydroxytoluene. 1,6-Dihydroxy-5-methylcyclohexa-2,4-dienecarboxylate + NAD+ <=> 2,3-Dihydroxytoluene + CO2 + NADH + H+ (R05309, EC 1.3.1.-). Catalysed by dihydroxycyclohexadiene carboxylate dehydrogenase: benD.

Catechol ortho-cleavage, catechol => 3-oxoadipate (module M00568, complete in this genome)
Step 1: Catechol => cis,cis-Muconate. Catechol + Oxygen <=> cis,cis-Muconate (R00817, EC 1.13.11.1). Catalysed by catechol 1,2-dioxygenase: PMA3_10960.
Step 2: cis,cis-Muconate <=> (S)-5-Oxo-2,5-dihydrofuran-2-acetate (R06989, EC 5.5.1.1). Catalysed by muconate cycloisomerase: PMA3_10950.
Step 3: (S)-5-Oxo-2,5-dihydrofuran-2-acetate <=> 2-Oxo-2,3-dihydrofuran-5-acetate (R06990, EC 5.3.3.4). Catalysed by muconolactone D-isomerase: PMA3_10955.
Step 4: 2-Oxo-2,3-dihydrofuran-5-acetate => 3-Oxoadipate. 2-Oxo-2,3-dihydrofuran-5-acetate + H2O <=> 3-Oxoadipate (R02991, EC 3.1.1.24). Catalysed by 3-oxoadipate enol-lactonase: PMA3_05420, PMA3_22130.

Catechol meta-cleavage, catechol => acetyl-CoA / 4-methylcatechol => propanoyl-CoA (module M00569, partly present)
Step 1: Catechol => 2-Hydroxymuconate semialdehyde. Reaction R00816. No gene is listed for this step.
Step 2: 2-Hydroxymuconate semialdehyde => 2-Hydroxymuconate. Reaction R02762. No gene is listed for this step.
Step 3: 2-Hydroxymuconate <=> gamma-Oxalocrotonate (R03966, EC 5.3.2.6). Catalysed by 4-oxalocrotonate tautomerase: PMA3_00965.
Step 4: gamma-Oxalocrotonate => 2-Hydroxy-2,4-pentadienoate. Reaction R02602. No gene is listed for this step.
Step 5: 2-Hydroxy-2,4-pentadienoate => 4-Hydroxy-2-oxopentanoate. 2-Hydroxy-2,4-pentadienoate + H2O <=> 4-Hydroxy-2-oxopentanoate (R02601, EC 4.2.1.80). Catalysed by 2-oxopent-4-enoate/cis-2-oxohex-4-enoate hydratase: PMA3_11735, PMA3_18070.
Step 6: 4-Hydroxy-2-oxopentanoate => Pyruvate + Acetaldehyde. Acetaldehyde + Pyruvate <=> 4-Hydroxy-2-oxopentanoate (R00750, EC 4.1.3.39). Catalysed by 4-hydroxy 2-oxovalerate aldolase: PMA3_18060; 4-hydroxy-2-oxovalerate/4-hydroxy-2-oxohexanoate aldolase: PMA3_11725.
Step 7: Acetaldehyde => Acetyl-CoA. Acetaldehyde + CoA + NAD+ <=> Acetyl-CoA + NADH + H+ (R00228, EC 1.2.1.10). Catalysed by acetaldehyde dehydrogenase: PMA3_18065; acetaldehyde/propanal dehydrogenase: PMA3_11730.
Step 8: New starting compound: 4-Methylcatechol => 2-Hydroxy-5-methyl-cis,cis-muconic semialdehyde. Reaction R05295. No gene is listed for this step.
Step 9: 2-Hydroxy-5-methyl-cis,cis-muconic semialdehyde => 2-Hydroxy-5-methyl-cis,cis-muconate. Reaction R05353. No gene is listed for this step.
Step 10: 2-Hydroxy-5-methyl-cis,cis-muconate <=> 2-Oxo-5-methyl-cis-muconate (R05389, EC 5.3.2.6). Catalysed by 4-oxalocrotonate tautomerase: PMA3_00965.
Step 11: 2-Oxo-5-methyl-cis-muconate => 2-Hydroxy-cis-hex-2,4-dienoate. Reaction R05374. No gene is listed for this step.
Step 12: 2-Hydroxy-cis-hex-2,4-dienoate => 4-Hydroxy-2-oxohexanoic acid. 2-Hydroxy-cis-hex-2,4-dienoate + H2O <=> 4-Hydroxy-2-oxohexanoic acid (R05864, EC 4.2.1.132). Catalysed by 2-oxopent-4-enoate/cis-2-oxohex-4-enoate hydratase: PMA3_11735, PMA3_18070.
Step 13: 4-Hydroxy-2-oxohexanoic acid => Pyruvate + Propanal. Propanal + Pyruvate <=> 4-Hydroxy-2-oxohexanoic acid (R05298, EC 4.1.3.43). Catalysed by 4-hydroxy-2-oxovalerate/4-hydroxy-2-oxohexanoate aldolase: PMA3_11725.
Step 14: Propanal => Propanoyl-CoA. Propanal + NAD+ + CoA <=> Propanoyl-CoA + NADH + H+ (R09097, EC 1.2.1.87). Catalysed by acetaldehyde/propanal dehydrogenase: PMA3_11730.

Trans-cinnamate degradation, trans-cinnamate => acetyl-CoA (module M00545, partly present)
Step 1: trans-Cinnamate => cis-3-(3-Carboxyethenyl)-3,5-cyclohexadiene-1,2-diol. trans-Cinnamate + Oxygen + NADH + H+ <=> cis-3-(3-Carboxyethenyl)-3,5-cyclohexadiene-1,2-diol + NAD+ (R06783, EC 1.14.12.19). Catalysed by 3-phenylpropionate/trans-cinnamate dioxygenase ferredoxin component: PMA3_10385.
Step 2: cis-3-(3-Carboxyethenyl)-3,5-cyclohexadiene-1,2-diol => trans-2,3-Dihydroxycinnamate. Reaction R06785. No gene is listed for this step.
Step 3: From the substrate of step 1: trans-Cinnamate => trans-3-Hydroxycinnamate. Reaction R06781. No gene is listed for this step.
Step 4: trans-3-Hydroxycinnamate => trans-2,3-Dihydroxycinnamate. trans-3-Hydroxycinnamate + Oxygen + NADH + H+ <=> trans-2,3-Dihydroxycinnamate + H2O + NAD+ (R06787, EC 1.14.13.127). Catalysed by 3-(3-hydroxy-phenyl)propionate hydroxylase: PMA3_17995.
Step 5: trans-2,3-Dihydroxycinnamate => 2-Hydroxy-6-ketononatrienedioate. Reaction R06788. No gene is listed for this step.
Step 6: 2-Hydroxy-6-ketononatrienedioate => 2-Hydroxy-2,4-pentadienoate. 2-Hydroxy-6-ketononatrienedioate + H2O <=> 2-Hydroxy-2,4-pentadienoate + Fumarate (R06789, EC 3.7.1.14). Catalysed by 2-hydroxy-6-oxonona-2,4-dienedioate hydrolase: PMA3_18055.
Step 7: 2-Hydroxy-2,4-pentadienoate => 4-Hydroxy-2-oxopentanoate. Reaction R02601 (PMA3_11735, PMA3_18070), as in step 5 of module M00569.
Step 8: 4-Hydroxy-2-oxopentanoate => Acetaldehyde. Reaction R00750 (PMA3_18060, PMA3_11725), as in step 6 of module M00569.
Step 9: Acetaldehyde => Acetyl-CoA. Reaction R00228 (PMA3_18065, PMA3_11730), as in step 7 of module M00569.

Further reactions
5-Carboxymethyl-2-hydroxymuconate <=> 5-Carboxy-2-oxohept-3-enedioate (R04379, EC 5.3.3.10). Catalysed by 5-carboxymethyl-2-hydroxymuconate isomerase: PMA3_22375.
2-Hydroxycyclohexane-1-carbonyl-CoA => 2-Oxocyclohexane-1-carbonyl-CoA. 2-Hydroxycyclohexane-1-carbonyl-CoA + NAD+ <=> 2-Oxocyclohexane-1-carbonyl-CoA + NADH + H+ (R05582, EC 1.1.1.-). Catalysed by 2-hydroxycyclohexanecarboxyl-CoA dehydrogenase: PMA3_18690.
2-Oxocyclohexane-1-carbonyl-CoA => Pimeloyl-CoA. 2-Oxocyclohexane-1-carbonyl-CoA + H2O <=> Pimeloyl-CoA (R05592, EC 3.1.2.-). Catalysed by 2-ketocyclohexanecarboxyl-CoA hydrolase: PMA3_18695.
Succinate + 2-Hydroxy-2,4-pentadienoate => 2-Hydroxy-6-oxonona-2,4-diene-1,9-dioate. 2-Hydroxy-2,4-pentadienoate + Succinate <=> 2-Hydroxy-6-oxonona-2,4-diene-1,9-dioate + H2O (R02603, EC 3.7.1.14). Catalysed by 2-hydroxy-6-oxonona-2,4-dienedioate hydrolase: PMA3_18055.
4-Methylcatechol => 3-Methyl-cis,cis-hexadienedioate. 4-Methylcatechol + Oxygen <=> 3-Methyl-cis,cis-hexadienedioate (R05299, EC 1.13.11.1). Catalysed by catechol 1,2-dioxygenase: PMA3_10960.
3-Methyl-cis,cis-hexadienedioate <=> 3-Methylmuconolactone (R09229, EC 5.5.1.1). Catalysed by muconate cycloisomerase: PMA3_10950.
Toluate => cis-1,2-Dihydroxy-4-methylcyclohexa-3,5-diene-1-carboxylate. Toluate + Oxygen + NADPH + H+ <=> cis-1,2-Dihydroxy-4-methylcyclohexa-3,5-diene-1-carboxylate + NADP+ (R05291, EC 1.14.12.-). Catalysed by benzoate/toluate 1,2-dioxygenase subunit alpha: PMA3_10975; benzoate/toluate 1,2-dioxygenase subunit beta: PMA3_10980; benzoate/toluate 1,2-dioxygenase reductase component: PMA3_10985.
cis-1,2-Dihydroxy-4-methylcyclohexa-3,5-diene-1-carboxylate => 4-Methylcatechol. cis-1,2-Dihydroxy-4-methylcyclohexa-3,5-diene-1-carboxylate + NADP+ <=> 4-Methylcatechol + CO2 + NADPH + H+ (R05293, EC 1.3.1.67). Catalysed by dihydroxycyclohexadiene carboxylate dehydrogenase: benD.
3,4-Dihydroxybenzoate => 3-Carboxy-cis,cis-muconate. 3,4-Dihydroxybenzoate + Oxygen <=> 3-Carboxy-cis,cis-muconate (R01631, EC 1.13.11.3). Catalysed by protocatechuate 3,4-dioxygenase, alpha subunit: PMA3_05405, PMA3_09855; protocatechuate 3,4-dioxygenase, beta subunit: PMA3_05400, PMA3_09860.
3-Carboxy-cis,cis-muconate => 2-Carboxy-2,5-dihydro-5-oxofuran-2-acetate. 2-Carboxy-2,5-dihydro-5-oxofuran-2-acetate <=> 3-Carboxy-cis,cis-muconate (R03307, EC 5.5.1.2). Catalysed by 3-carboxy-cis,cis-muconate cycloisomerase: PMA3_05415, PMA3_10115.
2-Carboxy-2,5-dihydro-5-oxofuran-2-acetate => 2-Oxo-2,3-dihydrofuran-5-acetate. 2-Carboxy-2,5-dihydro-5-oxofuran-2-acetate <=> 2-Oxo-2,3-dihydrofuran-5-acetate + CO2 (R03470, EC 4.1.1.44). Catalysed by 4-carboxymuconolactone decarboxylase: PMA3_05425, PMA3_11240, PMA3_25215.
4-Hydroxybenzoate => 3,4-Dihydroxybenzoate. 4-Hydroxybenzoate + Oxygen + NADPH + H+ <=> 3,4-Dihydroxybenzoate + NADP+ + H2O (R01298, EC 1.14.13.2). Catalysed by p-hydroxybenzoate 3-monooxygenase: PMA3_18500.
Benzoate => (1R,6S)-1,6-Dihydroxycyclohexa-2,4-diene-1-carboxylate. Benzoate + NADPH + H+ + Oxygen <=> (1R,6S)-1,6-Dihydroxycyclohexa-2,4-diene-1-carboxylate + NADP+ (R05622, EC 1.14.12.10). Catalysed by benzoate/toluate 1,2-dioxygenase subunit alpha: PMA3_10975; benzoate/toluate 1,2-dioxygenase subunit beta: PMA3_10980; benzoate/toluate 1,2-dioxygenase reductase component: PMA3_10985.
Salicylate => Catechol. Salicylate + Oxygen + NADH + H+ <=> Catechol + CO2 + NAD+ + H2O (R00818, EC 1.14.13.1). Catalysed by salicylate hydroxylase: PMA3_14235.
Phenol => 4-Hydroxybenzoate. 4-Hydroxybenzoate <=> Phenol + CO2 (R01238, EC 4.1.1.61). Catalysed by flavin prenyltransferase: PMA3_09825, PMA3_26665.
4-Hydroxyphenylacetate => 3,4-Dihydroxyphenylacetate. 4-Hydroxyphenylacetate + Oxygen + NADH + H+ <=> 3,4-Dihydroxyphenylacetate + NAD+ + H2O (R02698, EC 1.14.14.9). Catalysed by flavin reductase (NADH): PMA3_18105.
3,4-Dihydroxy-9,10-secoandrosta-1,3,5(10)-triene-9,17-dione => 3-Hydroxy-5,9,17-trioxo-4,5:9,10-disecoandrosta-1(10),2-dien-4-oate. 3,4-Dihydroxy-9,10-secoandrosta-1,3,5(10)-triene-9,17-dione + Oxygen <=> 3-Hydroxy-5,9,17-trioxo-4,5:9,10-disecoandrosta-1(10),2-dien-4-oate (R04597, EC 1.13.11.25). Catalysed by 3,4-dihydroxy-9,10-secoandrosta-1,3,5(10)-triene-9,17-dione 4,5-dioxygenase: PMA3_11800.
3-Hydroxy-5,9,17-trioxo-4,5:9,10-disecoandrosta-1(10),2-dien-4-oate => 3-[(3aS,4S,7aS)-7a-Methyl-1,5-dioxo-octahydro-1H-inden-4-yl]propanoate. 3-Hydroxy-5,9,17-trioxo-4,5:9,10-disecoandrosta-1(10),2-dien-4-oate + H2O <=> 3-[(3aS,4S,7aS)-7a-Methyl-1,5-dioxo-octahydro-1H-inden-4-yl]propanoate + (2Z,4Z)-2-Hydroxyhexa-2,4-dienoate (R09883, EC 3.7.1.17). Catalysed by 4,5:9,10-diseco-3-hydroxy-5,9,17-trioxoandrosta-1(10),2-diene-4-oate hydrolase: PMA3_11770.
1-Hydroxy-2-naphthoate => Naphthalene-1,2-diol. 1-Hydroxy-2-naphthoate + NADH + H+ + Oxygen <=> Naphthalene-1,2-diol + CO2 + NAD+ + H2O (R05632, EC 1.14.13.1). Catalysed by salicylate hydroxylase: PMA3_14235.
3-(3-Hydroxyphenyl)propanoic acid => 3-(2,3-Dihydroxyphenyl)propanoate. 3-(3-Hydroxyphenyl)propanoic acid + Oxygen + NADH + H+ <=> 3-(2,3-Dihydroxyphenyl)propanoate + H2O + NAD+ (R06786, EC 1.14.13.127). Catalysed by 3-(3-hydroxy-phenyl)propionate hydroxylase: PMA3_17995.
Phenylpropanoate => cis-3-(Carboxy-ethyl)-3,5-cyclo-hexadiene-1,2-diol. Phenylpropanoate + Oxygen + NADH + H+ <=> cis-3-(Carboxy-ethyl)-3,5-cyclo-hexadiene-1,2-diol + NAD+ (R06782, EC 1.14.12.19). Catalysed by 3-phenylpropionate/trans-cinnamate dioxygenase ferredoxin component: PMA3_10385.
3-Methylsalicylate => 2,3-Dihydroxytoluene. 3-Methylsalicylate + Oxygen + NADH + H+ <=> 2,3-Dihydroxytoluene + NAD+ + CO2 + H2O (R06915, EC 1.14.13.1). Catalysed by salicylate hydroxylase: PMA3_14235.
1-Hydroxymethylnaphthalene => 1-Naphthaldehyde. 1-Hydroxymethylnaphthalene + NAD+ <=> 1-Naphthaldehyde + NADH + H+ (R06917, EC 1.1.1.1). Catalysed by S-(hydroxymethyl)glutathione dehydrogenase / alcohol dehydrogenase: PMA3_04940, PMA3_19130; alcohol dehydrogenase: PMA3_19175, PMA3_22770.
(2-Naphthyl)methanol => 2-Naphthaldehyde. (2-Naphthyl)methanol + NAD+ <=> 2-Naphthaldehyde + NADH + H+ (R06927, EC 1.1.1.1). Catalysed by S-(hydroxymethyl)glutathione dehydrogenase / alcohol dehydrogenase: PMA3_04940, PMA3_19130; alcohol dehydrogenase: PMA3_19175, PMA3_22770.
2-Fluorobenzoate => 6-Fluorocyclohexadiene-cis,cis-1,2-diol-1-carboxylate. 2-Fluorobenzoate + NADH + H+ + Oxygen <=> 6-Fluorocyclohexadiene-cis,cis-1,2-diol-1-carboxylate + NAD+ (R08101, EC 1.14.12.10). Catalysed by benzoate/toluate 1,2-dioxygenase subunit alpha: PMA3_10975; benzoate/toluate 1,2-dioxygenase subunit beta: PMA3_10980; benzoate/toluate 1,2-dioxygenase reductase component: PMA3_10985.
3-Fluorobenzoate => 5-Fluorocyclohexadiene-cis,cis-1,2-diol-1-carboxylate. 3-Fluorobenzoate + NADH + H+ + Oxygen <=> 5-Fluorocyclohexadiene-cis,cis-1,2-diol-1-carboxylate + NAD+ (R08109, EC 1.14.12.10). Catalysed by benzoate/toluate 1,2-dioxygenase subunit alpha: PMA3_10975; benzoate/toluate 1,2-dioxygenase subunit beta: PMA3_10980; benzoate/toluate 1,2-dioxygenase reductase component: PMA3_10985.
5-Fluorocyclohexadiene-cis,cis-1,2-diol-1-carboxylate => 4-Fluorocatechol. 5-Fluorocyclohexadiene-cis,cis-1,2-diol-1-carboxylate + NAD+ <=> 4-Fluorocatechol + NADH + CO2 + H+ (R08112, EC 1.3.1.25). Catalysed by dihydroxycyclohexadiene carboxylate dehydrogenase: benD.
4-Fluorobenzoate => 4-Fluorocyclohexadiene-cis,cis-1,2-diol-1-carboxylate. 4-Fluorobenzoate + NADH + H+ + Oxygen <=> 4-Fluorocyclohexadiene-cis,cis-1,2-diol-1-carboxylate + NAD+ (R08110, EC 1.14.12.10). Catalysed by benzoate/toluate 1,2-dioxygenase subunit alpha: PMA3_10975; benzoate/toluate 1,2-dioxygenase subunit beta: PMA3_10980; benzoate/toluate 1,2-dioxygenase reductase component: PMA3_10985.
4-Fluorocyclohexadiene-cis,cis-1,2-diol-1-carboxylate => 4-Fluorocatechol. 4-Fluorocyclohexadiene-cis,cis-1,2-diol-1-carboxylate + NAD+ <=> 4-Fluorocatechol + NADH + CO2 + H+ (R08113, EC 1.3.1.25). Catalysed by dihydroxycyclohexadiene carboxylate dehydrogenase: benD.

Modules complete in this genome
Benzoate degradation, benzoate => catechol / methylbenzoate => methylcatechol (M00551)
Catechol ortho-cleavage, catechol => 3-oxoadipate (M00568)
